Cell wall biosynthesis in Salmonella enterica subsp enterica serovar Heidelberg str 41566
Subsystem of AGORA2 Salmonella enterica subsp enterica serovar Heidelberg str 41566, a genome-scale metabolic model of Salmonella enterica subsp enterica serovar Heidelberg str 41566, version 2.01. It holds 38 reactions and 39 genes.

1. R07384
   CMP + 2 H+ + Plasmenylethanolamine ⇌ 1-Alkenyl-2-acylglycerol + CDP-ethanolamine(1-)  (cytosol)
   Genes: WP_000964138.1 or SEEH1566_RS30765

2. Ethanolamine ammonia-lyase, EC 4.3.1.7
   Ethanolamine → Acetaldehyde + Ammonium  (cytosol)
   Genes: SEEH1566_RS32215 or (SEEH1566_RS32210 or WP_000372343.1) or (WP_000423763.1 or SEEH1566_RS36910)

3. Ethanolamine phosphorylase, EC 4.99.1.-
   Ethanolamine + phosphate → (2-Aminoethyl)phosphonate + Hydrogen peroxide  (cytosol)
   Genes: SEEH1566_RS33330 or SEEH1566_RS28895

4. glucosamine-1-phosphate N-acetyltransferase, EC 2.3.1.157
   Acetyl-CoA + D-Glucosamine 1-phosphate → N-Acetyl-D-glucosamine 1-phosphate + CoA + H+  (cytosol)
   Genes: 1124942.3.2502_5_4.peg

5. glutamine synthetase (uaaAgld), EC 6.3.1.2
   ATP + Ammonium + Undecaprenyl-diphospho-N-acetylmuramoyl-(N-acetylglucosamine)-L-alanyl-D-glutamyl-L-lysyl-D-alanyl-D-alanine → ADP + H+ + phosphate + Undecaprenyl-diphospho-N-acetylmuramoyl-(N-acetylglucosamine)-L-alanyl-D-glutaminyl-L-lysyl-D-alanyl-D-alanine  (cytosol)
   Genes: SEEH1566_RS32540

6. Hexadecanoyl(palmitoyl)-glycerol-3-phosphate O-acyltransferase
   Glycerol 3-phosphate + fa6coa,Iso-C16:0 CoA Isohexadecanoyl-CoA ⇌ 1-hexadecanoyl-sn-glycerol 3-phosphate + CoA  (cytosol)
   Genes: (WP_001272784.1 or SEEH1566_RS30455) or (SEEH1566_RS37110 and SEEH1566_RS27190)

7. phosphoglucosamine mutase, EC 5.4.2.10
   D-Glucosamine 1-phosphate ⇌ D-Glucosamine 6-phosphate  (cytosol)
   Genes: 1124942.3.1345_3.peg

8. Stearoyl-glycerol-3-phosphate O-acyltransferase
   Glycerol 3-phosphate + Stearoyl-CoA (n-C18:0CoA) → 1-octadecanoyl-sn-glycerol 3-phosphate + CoA  (cytosol)
   Genes: (WP_001272784.1 or SEEH1566_RS30455) or (SEEH1566_RS27190 and SEEH1566_RS37110)

9. Tetradecanoyl-CoA(myristoyl)-glycerol-3-phosphate O-acyltransferase
   Glycerol 3-phosphate + Tetradecanoyl-CoA (n-C14:0CoA) ⇌ 1-tetradecanoyl-sn-glycerol 3-phosphate + CoA  (cytosol)
   Genes: (SEEH1566_RS30455 or WP_001272784.1) or (SEEH1566_RS37110 and SEEH1566_RS27190)

10. dTDP-4-amino-4,6-dideoxy-D-glucose transaminase, EC 2.6.1.59
   dTDP-4-dehydro-6-deoxy-alpha-D-glucose(2-) + L-glutamate → 2-Oxoglutarate + dTDP-4-amino-4,6-dideoxy-D-galactose  (cytosol)
   Genes: SEEH1566_RS40740

11. dTDP-4-amino-4,6-dideoxy-D-glucose acetyltransferase, EC 2.3.1.210
   Acetyl-CoA + dTDP-4-amino-4,6-dideoxy-D-galactose → CoA + dTDP-4-acetamido-4,6-dideoxy-D-galactose + H+  (cytosol)
   Genes: SEEH1566_RS40745

12. DTDP-4-Dehydrorhamnose 3, 5-Epimerase, EC 5.1.3.13
   dTDP-4-dehydro-6-deoxy-alpha-D-glucose(2-) → dTDP-4-dehydro-6-deoxy-L-mannose(2-)  (cytosol)
   Genes: SEEH1566_RS41935 or WP_001519907.1

13. myristoyl-lipoteichoic acid synthesis (n=24), linked, N-acetylglucosamine substituted, EC 2.7.8.-
   Myristoyllipoteichoic acid (n=24), linked, unsubstituted + 24 UDP-N-acetyl-alpha-D-glucosamine(2-) ⇌ 24 H+ + Myristoyllipoteichoic acid (n=24), linked, N-acetyl-D-glucosamine + 24 UDP  (cytosol)
   Genes: SEEH1566_RS40775

14. palmitoyl-lipoteichoic acid synthesis (n=24), linked, N-acetylglucosamine substituted, EC 2.7.8.-
   Palmitoyllipoteichoic acid (n=24), linked, unsubstituted + 24 UDP-N-acetyl-alpha-D-glucosamine(2-) ⇌ 24 H+ + Palmitoyllipoteichoic acid (n=24), linked, N-acetyl-D-glucosamine + 24 UDP  (cytosol)
   Genes: SEEH1566_RS40775

15. stearoyl-lipoteichoic acid synthesis (n=24), linked, N-acetylglucosamine substituted, EC 2.7.8.-
   Stearoyllipoteichoic acid (n=24), linked, unsubstituted + 24 UDP-N-acetyl-alpha-D-glucosamine(2-) ⇌ 24 H+ + Stearoyllipoteichoic acid (n=24), linked, N-acetyl-D-glucosamine + 24 UDP  (cytosol)
   Genes: SEEH1566_RS40775

16. anteisopentadecanoyl-lipoteichoic acid synthesis (n=24), linked, N-acetylglucosamine substituted, EC 2.7.8.-
   Anteisopentadecanoyllipoteichoic acid (n=24), linked, unsubstituted + 24 UDP-N-acetyl-alpha-D-glucosamine(2-) ⇌ Anteisopentadecanoyllipoteichoic acid (n=24), linked, N-acetyl-D-glucosamine + 24 H+ + 24 UDP  (cytosol)
   Genes: SEEH1566_RS40775

17. anteisoheptadecanoyl-lipoteichoic acid synthesis (n=24), linked, N-acetylglucosamine substituted, EC 2.7.8.-
   Anteisoheptadecanoyllipoteichoic acid (n=24), linked, unsubstituted + 24 UDP-N-acetyl-alpha-D-glucosamine(2-) ⇌ Anteisoheptadecanoyllipoteichoic acid (n=24), linked, N-acetyl-D-glucosamine + 24 H+ + 24 UDP  (cytosol)
   Genes: SEEH1566_RS40775

18. isotetradecanoyl-lipoteichoic acid synthesis (n=24), linked, N-acetylglucosamine substituted, EC 2.7.8.-
   Isotetradecanoyllipoteichoic acid (n=24), linked, unsubstituted + 24 UDP-N-acetyl-alpha-D-glucosamine(2-) ⇌ 24 H+ + Isotetradecanoyllipoteichoic acid (n=24), linked, N-acetyl-D-glucosamine + 24 UDP  (cytosol)
   Genes: SEEH1566_RS40775

19. isopentadecanoyl-lipoteichoic acid synthesis (n=24), linked, N-acetylglucosamine substituted, EC 2.7.8.-
   Isopentadecanoyllipoteichoic acid (n=24), linked, unsubstituted + 24 UDP-N-acetyl-alpha-D-glucosamine(2-) ⇌ 24 H+ + Isopentadecanoyllipoteichoic acid (n=24), linked, N-acetyl-D-glucosamine + 24 UDP  (cytosol)
   Genes: SEEH1566_RS40775

20. isohexadecanoyl-lipoteichoic acid synthesis (n=24), linked, N-acetylglucosamine substituted, EC 2.7.8.-
   Isohexadecanoyllipoteichoic acid (n=24), linked, unsubstituted + 24 UDP-N-acetyl-alpha-D-glucosamine(2-) ⇌ 24 H+ + Isohexadecanoyllipoteichoic acid (n=24), linked, N-acetyl-D-glucosamine + 24 UDP  (cytosol)
   Genes: SEEH1566_RS40775

21. isoheptadecanoyl-lipoteichoic acid synthesis (n=24), linked, N-acetylglucosamine substituted, EC 2.7.8.-
   Isoheptadecanoyllipoteichoic acid (n=24), linked, unsubstituted + 24 UDP-N-acetyl-alpha-D-glucosamine(2-) ⇌ 24 H+ + Isoheptadecanoyllipoteichoic acid (n=24), linked, N-acetyl-D-glucosamine + 24 UDP  (cytosol)
   Genes: SEEH1566_RS40775

22. UDP-N-acetylenolpyruvoylglucosamine reductase, EC 1.1.1.158
   H+ + NADPH + UDP-N-acetyl-3-O-(1-carboxyvinyl)-D-glucosamine → NADP+ + UDP-N-acetylmuramate  (cytosol)
   Genes: WP_000149795.1 or SEEH1566_RS41065

23. UDP-N-acetylmuramoyl-L-alanine synthetase, EC 6.3.2.8
   L-alanine + ATP + UDP-N-acetylmuramate → ADP + H+ + phosphate + UDP-N-acetylmuramoyl-L-alanine  (cytosol)
   Genes: SEEH1566_RS30785 or (WP_000919206.1 or WP_000167221.1)

24. UDP-N-acetylmuramoyl-L-alanyl-D-glutamate synthetase, EC 6.3.2.9
   ATP + D-Glutamate + UDP-N-acetylmuramoyl-L-alanine → ADP + H+ + phosphate + UDP-N-acetylmuramoyl-L-alanyl-D-glutamate  (cytosol)
   Genes: SEEH1566_RS30770

25. UDP-N-acetylmuramoyl-L-alanyl-D-glutamate:L-lysine ligase
   ATP + L-lysine + UDP-N-acetylmuramoyl-L-alanyl-D-glutamate ⇌ ADP + H+ + phosphate + UDP-N-acetylmuramoyl-L-alanyl-alpha-D-glutamyl-L-lysine  (cytosol)
   Genes: SEEH1566_RS26465 or WP_001531806.1

26. UDP-N-acetylmuramoyl-L-alanyl-D-glutamyl-meso-2,6-diaminopimelate synthetase, EC 6.3.2.13
   meso-2,6-Diaminoheptanedioate + ATP + UDP-N-acetylmuramoyl-L-alanyl-D-glutamate → ADP + H+ + phosphate + UDP-N-acetylmuramoyl-L-alanyl-D-gamma-glutamyl-meso-2,6-diaminopimelate  (cytosol)
   Genes: SEEH1566_RS30755

27. UDP-N-acetylmuramoyl-L-alanyl-D-glutamyl-meso-2,6-diaminopimeloyl-D-alanyl-D-alanine synthetase, EC 6.3.2.15
   D-Alanyl-D-alanine + ATP + UDP-N-acetylmuramoyl-L-alanyl-D-gamma-glutamyl-meso-2,6-diaminopimelate → ADP + H+ + phosphate + UDP-N-acetylmuramoyl-L-alanyl-D-glutamyl-meso-2,6-diaminopimeloyl-D-alanyl-D-alanine  (cytosol)

28. phospho-N-acetylmuramoyl-pentapeptide-transferase (meso-2,6-diaminopimelate), EC 2.7.8.13
   Undecaprenyl phosphate + UDP-N-acetylmuramoyl-L-alanyl-D-glutamyl-meso-2,6-diaminopimeloyl-D-alanyl-D-alanine → Undecaprenyl-diphospho-N-acetylmuramoyl-L-alanyl-D-glutamyl-meso-2,6-diaminopimeloyl-D-alanyl-D-alanine + UMP  (cytosol)
   Genes: SEEH1566_RS30765 or WP_000964138.1

29. UDP-N-acetylglucosamine-N-acetylmuramyl-(pentapeptide)pyrophosphoryl-undecaprenol N-acetylglucosamine transferase, EC 2.4.1.227
   UDP-N-acetyl-alpha-D-glucosamine(2-) + Undecaprenyl-diphospho-N-acetylmuramoyl-L-alanyl-D-glutamyl-meso-2,6-diaminopimeloyl-D-alanyl-D-alanine → H+ + Undecaprenyl-diphospho-N-acetylmuramoyl-(N-acetylglucosamine)-L-ala-D-glu-meso-2,6-diaminopimeloyl-D-ala-D-ala + UDP  (cytosol)
   Genes: WP_000016613.1 or SEEH1566_RS30780

30. glutamine synthetase (uaagmda), EC 6.3.1.2
   ATP + Ammonium + Undecaprenyl-diphospho-N-acetylmuramoyl-(N-acetylglucosamine)-L-ala-D-glu-meso-2,6-diaminopimeloyl-D-ala-D-ala → ADP + H+ + phosphate + Undecaprenyl-diphospho-N-acetylmuramoyl-(N-acetylglucosamine)-L-alanyl-D-glutaminyl-meso-2,6-diaminopimeloyl-D-alanyl-D-alanine  (cytosol)
   Genes: SEEH1566_RS32540

31. Peptidoglycan subunit synthesis
   Peptidoglycan polymer (n-1 subunits) + H+ + Undecaprenyl-diphospho-N-acetylmuramoyl-(N-acetylglucosamine)-L-ala-D-glu-meso-2,6-diaminopimeloyl-D-ala-D-ala → Peptidoglycan polymer (n subunits) + CO2 + Undecaprenyl diphosphate  (cytosol)
   Genes: SEEH1566_RS33405 or SEEH1566_RS35110

32. undecaprenyl-diphosphatase, EC 3.6.1.27
   H2O + Undecaprenyl diphosphate → H+ + phosphate + Undecaprenyl phosphate  (cytosol)
   Genes: WP_001281933.1 or WP_001531378.1 or SEEH1566_RS27180

33. UDP-N-acetylglucosamine:undecaprenylphosphate N-acetylglucosamine -1-phosphate transferase, EC 2.7.8.33
   UDP-N-acetyl-alpha-D-glucosamine(2-) + Undecaprenyl phosphate → UMP + Undecaprenyl diphospho N-acetyl-glucosamine  (cytosol)
   Genes: SEEH1566_RS40775

34. phospho-N-acetylmuramoyl-pentapeptide-transferase (gamma-glutamate), EC 2.7.8.13
   UDP-N-acetylmuramoyl-L-alanyl-gamma-D-glutamyl-L-lysyl-D-alanyl-D-alanine + Undecaprenyl phosphate → Undecaprenyl-diphospho-N-acetylmuramoyl-L-alanyl-gamma-D-glutamyl-L-lysyl-D-alanyl-D-alanine + UMP  (cytosol)
   Genes: SEEH1566_RS30765 or WP_000964138.1

35. UDP-N-acetylglucosamine-N-acetylmuramyl-(pentapeptide)pyrophosphoryl-undecaprenol N-acetylglucosamine transferase, EC 2.4.1.227
   Undecaprenyl-diphospho-N-acetylmuramoyl-L-alanyl-gamma-D-glutamyl-L-lysyl-D-alanyl-D-alanine + UDP-N-acetyl-alpha-D-glucosamine(2-) → H+ + Undecaprenyl-diphospho-N-acetylmuramoyl-(N-acetylglucosamine)-L-alanyl-gamma-D-glutamyl-L-lysyl-D-alanyl-D-alanine + UDP  (cytosol)
   Genes: WP_000016613.1 or SEEH1566_RS30780

36. glutamine synthetase (uaaGgla), EC 6.3.1.2
   ATP + Ammonium + Undecaprenyl-diphospho-N-acetylmuramoyl-(N-acetylglucosamine)-L-alanyl-gamma-D-glutamyl-L-lysyl-D-alanyl-D-alanine → ADP + H+ + phosphate + Undecaprenyl-diphospho-N-acetylmuramoyl-(N-acetylglucosamine)-L-alanyl-D-isoglutaminyl-L-lysyl-D-alanyl-D-alanine  (cytosol)
   Genes: SEEH1566_RS32540

37. Undecaprenyl diphosphate synthase, EC 2.5.1.31
   Farnesyl diphosphate + 8 Isopentenyl diphosphate → 8 Diphosphate + Undecaprenyl diphosphate  (cytosol)
   Genes: SEEH1566_RS35265

38. URFGTT, EC 2.1.1.-
   2-Octaprenyl-6-methoxy-1,4-benzoquinone + S-Adenosyl-L-methionine → 2-Octaprenyl-3-methyl-6-methoxy-1,4-benzoquinone + S-Adenosyl-L-homocysteine + H+  (cytosol)
   Genes: 1124942.3.2772_13.peg

Genes: SEEH1566_RS40775, SEEH1566_RS26465, WP_001531806.1, WP_000964138.1, SEEH1566_RS30765, SEEH1566_RS32215, SEEH1566_RS32210, WP_000372343.1, WP_000423763.1, SEEH1566_RS36910, SEEH1566_RS33330, SEEH1566_RS28895, 1124942.3.2502_5_4.peg, SEEH1566_RS32540, WP_001272784.1, SEEH1566_RS30455, SEEH1566_RS37110, SEEH1566_RS27190, SEEH1566_RS33405, SEEH1566_RS35110, 1124942.3.1345_3.peg, SEEH1566_RS40745, SEEH1566_RS40740, SEEH1566_RS41935, WP_001519907.1, SEEH1566_RS30755, WP_000016613.1, SEEH1566_RS30780, SEEH1566_RS30770, SEEH1566_RS30785, WP_000919206.1, WP_000167221.1, WP_000149795.1, SEEH1566_RS41065, WP_001281933.1, WP_001531378.1, SEEH1566_RS27180, SEEH1566_RS35265, 1124942.3.2772_13.peg